Lactobacillus iners LEAF 3008A-a (Tjmoutinho/Lactobacillus): Pantothenate and CoA biosynthesis
Organism: Lactobacillus iners
9 reactions and 4 genes.
The model file names no subsystems; reactions are grouped by the subsystem or pathway that their identifiers have in BiGG, VMH, KEGG or MetaCyc, so a group may be only a fragment of its pathway.

- ATP + PAN <-> ADP + H+ + 4-phosphopantothenate in the cytosol. ATP:pantothenate 4'-phosphotransferase (EC 2.7.1.33), encoded by 879304_._3_._peg_._426 or 879304_._3_._peg_._426.
- CTP + L-Cysteine + 4-phosphopantothenate -> PPi + CMP + 2 H+ + (R)-4'-Phosphopantothenoyl-L-cysteine in the cytosol. (R)-4'-Phosphopantothenate:L-cysteine ligase (EC 6.3.2.5), encoded by 879304_._3_._peg_._839.
- ATP + N-Pantothenoylcysteine <-> ADP + H+ + (R)-4'-Phosphopantothenoyl-L-cysteine in the cytosol. ATP:pantothenate 4'-phosphotransferase (EC 2.7.1.33), encoded by 879304_._3_._peg_._426.
- H+ + (R)-4'-Phosphopantothenoyl-L-cysteine -> CO2 + Phosphopantetheine in the cytosol. N-[(R)-4'-Phosphopantothenoyl]-L-cysteine carboxy-lyase (EC 4.1.1.36), encoded by 879304_._3_._peg_._839 and 879304_._3_._peg_._839.
- ATP + Phosphopantetheine <-> PPi + Dephospho-CoA in the cytosol. ATP:pantetheine-4'-phosphate adenylyltransferase (EC 2.7.7.3), encoded by 879304_._3_._peg_._755.
- ATP + Dephospho-CoA -> ADP + CoA + H+ in the cytosol. ATP:dephospho-CoA 3'-phosphotransferase (EC 2.7.1.24), encoded by 879304_._3_._peg_._1037.
- ATP + Pantetheine <-> ADP + H+ + Phosphopantetheine in the cytosol. ATP:pantothenate 4'-phosphotransferase (EC 2.7.1.33, 2.7.1.34), encoded by 879304_._3_._peg_._426.
- ATP + L-Cysteine + 4-phosphopantothenate -> PPi + AMP + 2 H+ + (R)-4'-Phosphopantothenoyl-L-cysteine in the cytosol. (R)-4'-Phosphopantothenate:L-cysteine ligase (EC 6.3.2.5, 6.3.2.51), encoded by 879304_._3_._peg_._839.
- CoA + apo-ACP -> Adenosine 3-5-bisphosphate + ACP in the cytosol. CoA:apo-[acyl-carrier-protein] pantetheinephosphotransferase (EC 2.7.8.-, 2.7.8.7), no gene assigned.

Genes: 879304_._3_._peg_._839, 879304_._3_._peg_._1037, 879304_._3_._peg_._755, 879304_._3_._peg_._426